SRR9206395.asm1 (Gibbons-Lab/2021_microbiome_course_data): Fatty Acid Degradation
Organism: an organism or community that the file does not name
6 reactions and 8 genes.
The model file names no subsystems; reactions are grouped by the subsystem or pathway that their identifiers have in BiGG, VMH, KEGG or MetaCyc, so a group may be only a fragment of its pathway.

1. Acyl-CoA dehydrogenase (butanoyl-CoA) (ACOAD1), EC 1.3.1.44, 1.3.1.9, 1.3.99.2
   Crotonoyl-CoA + H+ + NADH => Butanoyl-CoA + NAD+  (cytosol)
   Genes: k141_35_34

2. Acyl-CoA dehydrogenase (hexanoyl-CoA) (ACOAD2), EC 1.3.1.44
   H+ + Trans-Hex-2-enoyl-CoA + NADH <=> Hexanoyl-CoA (n-C6:0CoA) + NAD+  (cytosol)
   Genes: k141_35_34

3. Acyl-CoA dehydrogenase (octanoyl-CoA) (ACOAD3), EC 1.3.99.3
   NAD+ + Octanoyl-CoA (n-C8:0CoA) <=> H+ + NADH + Trans-Oct-2-enoyl-CoA  (cytosol)
   Genes: k141_35_34

4. Fatty acid  CoA ligase  tetradecanoate (FACOAL140)
   ATP + CoA + Tetradecanoate (n-C14:0) => AMP + Diphosphate + Tetradecanoyl-CoA (n-C14:0CoA)  (cytosol)
   Genes: k141_24_38 or k141_25_414 or k141_39_16 or k141_39_417 or k141_40_51 or k141_59_53

5. Acyl-CoA dehydrogenase (tetradecanoyl-CoA) (ACOAD6), EC 1.3.99.3
   NAD+ + Tetradecanoyl-CoA (n-C14:0CoA) <=> H+ + NADH + Trans-Tetradec-2-enoyl-CoA  (cytosol)
   Genes: k141_35_34

6. HBCH
   (S)-3-Hydroxybutanoyl-CoA + 4 H+ => Crotonyl-CoA + H2O  (cytosol)
   Genes: k141_28_172